1852370.3 (emmamglass/ProbioticsAndWomensHealth): Selenocompound metabolism
Organism: Prevotellamassilia timonensis
5 reactions and 17 genes.
The model file names no subsystems; reactions are grouped by the subsystem or pathway that their identifiers have in BiGG, VMH, KEGG or MetaCyc, so a group may be only a fragment of its pathway.
Gene identifiers with a prefix, such as alq:C7Y71_000760, appear to be sequence matches in KEGG and can belong to other species.

reaction | equation | compartment | EC | gene rule | PMID
rxn32752_c: Hydrogen selenide:NADP+ oxidoreductase | Selenite + 3 NADPH + 4 H+ <=> 3 H2O + 3 NADP + Selenide | cytosol | 1.8.1.-, 1.8.1.9 | alq:C7Y71_000760 or mhad:B586_16720 or mthn:4412656_02447 or mab:MAB_2739c | -
rxn27531_c: Selenide,Water Dikinase | Selenide + H2O + ATP <=> Selenophosphate + Phosphate + AMP + H+ | cytosol | 2.7.9.3 | bmed:GYM46_14115 | -
rxn16213_c: methaneselenol:NADP+ oxidoreductase | Methylselenic acid + 2 NADPH + 3 H+ <=> Methaneselenol + 2 H2O + 2 NADP | cytosol | 1.8.1.9 | alq:C7Y71_000760 or mhad:B586_16720 or mthn:4412656_02447 or mab:MAB_2739c | -
rxn23129_c: ATP:selenate adenylyltransferase | Selenate + ATP <=> PPi + Adenylylselenate | cytosol | 2.7.7.4 | bcel:BcellWH2_00895 or bun:Bun01g_21960 or cdq:BOQ54_18705 or age:AA314_06455 or bomb:GT348_07960 or bsym:CIT39_26695 or aar:Acear_2132 or apb:SAR116_1532 or bbt:BBta_6984 | -
rxn16206_c: 5-methyltetrahydropteroyltri-L-glutamate:L-selenohomocysteine Se-methyltransferase | Selenohomocysteine + 5-Methyltetrahydropteroyltri-L-glutamate <=> Selenomethionine + Tetrahydropteroyltri-L-glutamate | cytosol | 2.1.1.13, 2.1.1.14 | pje:CRM71_11990 or daa:AKL17_2636 or bvs:BARVI_03100 | -

Genes: bmed:GYM46_14115, alq:C7Y71_000760, mhad:B586_16720, mthn:4412656_02447, mab:MAB_2739c, bcel:BcellWH2_00895, bun:Bun01g_21960, cdq:BOQ54_18705, age:AA314_06455, bomb:GT348_07960, bsym:CIT39_26695, aar:Acear_2132, apb:SAR116_1532, bbt:BBta_6984, pje:CRM71_11990, daa:AKL17_2636, bvs:BARVI_03100